One subsystem of mutant_pgi (IdunBurgos/SteadierCom-Case-Studies), a genome-scale metabolic model of an organism or community that the file does not name: 20 reactions and 24 genes.
The model file names no subsystems; reactions are grouped by the subsystem or pathway that their identifiers have in BiGG, VMH, KEGG or MetaCyc, so a group may be only a fragment of its pathway.

- H2O + N-Succinyl-LL-2,6-diaminoheptanedioate => LL-2,6-Diaminoheptanedioate + Succinate in the cytosol. Succinyl-diaminopimelate desuccinylase (EC 3.5.1.18), encoded by dapE.
- LL-2,6-Diaminoheptanedioate <=> Meso-2,6-Diaminoheptanedioate in the cytosol. Diaminopimelate epimerase (EC 5.1.1.7), encoded by dapF.
- Meso-2,6-Diaminoheptanedioate + H+ => CO2 + L-Lysine in the cytosol. Diaminopimelate decarboxylase (EC 4.1.1.20), encoded by lysA.
- L-Lysine <=> (3S)-3,6-Diaminohexanoate in the cytosol. Lysine 2,3-aminomutase (EC 5.4.3.2), encoded by epmB.
- H+ + L-Lysine => 1,5-Diaminopentane + CO2 in the cytosol. Lysine decarboxylase (EC 4.1.1.18), encoded by ldcC or cadA.
- ATP + L-Homoserine => ADP + H+ + O-Phospho-L-homoserine in the cytosol. Homoserine kinase (EC 2.7.1.39), encoded by thrB.
- H2O + O-Phospho-L-homoserine => Phosphate + L-Threonine in the cytosol. Threonine synthase (EC 4.2.3.1), encoded by thrC.
- L-Threonine => Acetaldehyde + Glycine in the cytosol. Threonine aldolase (EC 4.1.2.5, 4.1.2.48), encoded by glyA or ltaE.
- 2-Oxoglutarate + N-Succinyl-LL-2,6-diaminoheptanedioate <=> L-Glutamate + N-Succinyl-2-L-amino-6-oxoheptanedioate in the cytosol. Succinyldiaminopimelate transaminase (EC 2.6.1.17), encoded by argD or puuE or astC or gabT or serC.
- L-Aspartate + ATP <=> 4-Phospho-L-aspartate + ADP in the cytosol. Aspartate kinase (EC 2.7.2.4), encoded by thrA.
- L-Aspartate 4-semialdehyde + NADP+ + Phosphate <=> 4-Phospho-L-aspartate + H+ + NADPH in the cytosol. Aspartate-semialdehyde dehydrogenase (EC 1.2.1.11), encoded by asd.
- L-Homoserine + NADP+ <=> L-Aspartate 4-semialdehyde + H+ + NADPH in the cytosol. Homoserine dehydrogenase (NADPH) (EC 1.1.1.3), encoded by thrA.
- L-Aspartate 4-semialdehyde + Pyruvate => 2,3-Dihydrodipicolinate + 2 H2O + H+ in the cytosol. Dihydrodipicolinate synthase, encoded by dapA.
- 2,3-Dihydrodipicolinate + H+ + NADPH => NADP+ + 2,3,4,5-Tetrahydrodipicolinate in the cytosol. Dihydrodipicolinate reductase (NADPH) (EC 1.3.1.26), encoded by dapB.
- H2O + Succinyl-CoA + 2,3,4,5-Tetrahydrodipicolinate => CoA + N-Succinyl-2-L-amino-6-oxoheptanedioate in the cytosol. Tetrahydrodipicolinate succinylase (EC 2.3.1.117), encoded by dapD.
- H2O + L-Threonine O-3-phosphate => Phosphate + L-Threonine in the periplasm. Phospho-L-threonine phosphatase (periplasmic) (EC 3.1.3), encoded by aphA or phoA.
- L-Allo-threonine => Acetaldehyde + Glycine in the cytosol. L-allo-Threonine Aldolase, encoded by glyA or ltaE.
- L-Allo-threonine + NADP+ <=> L-2-Amino-3-oxobutanoate + H+ + NADPH in the cytosol. L-allo-threonine dehydrogenase (EC 1.1.1.381), encoded by ydfG.
- L-2-Amino-3-oxobutanoate + H+ => Aminoacetone + CO2 in the cytosol. L-2-amino-3-oxobutanoate decarboxylation (spontaneous) (EC 1.1.1.381), spontaneous (no gene).
- Aminoacetone + H+ + NADH <=> 1-Aminopropan-2-ol + NAD+ in the cytosol. Aminopropanol dehydrogenase reversible (EC 2.3.1.37, 1.1.1.75), encoded by gldA.

Genes: epmB, dapE, dapF, dapB, thrB, argD, puuE, astC, gabT, serC, thrC, dapA, thrA, asd, lysA, aphA, phoA, ldcC, cadA, dapD, glyA, ltaE, ydfG, gldA

Subsystem: Threonine and Lysine Metabolism